pcYeast (hongzhonglu/Unified_Yeast_GEMs_Database): Reactions with no subsystem (part 116 of 154)
Organism: Saccharomyces cerevisiae S288C
16594 reactions and 677 genes.

13654. biosynthesis of YBL027W Peptide (YBL027W_translation)
   827 H2O + 447 ATP + 380 GTP + 8 Ala-tRNA(GCC) + 18 Ala-tRNA(GCU) + 21 Arg-tRNA(AGA) + 7 Arg-tRNA(CGU) + 7 Asn-tRNA(AAC) + Asn-tRNA(AAU) + 6 Asp-tRNA(GAC) + Asp-tRNA(GAU) + 7 Gln-tRNA(CAA) + 12 Glu-tRNA(GAA) + 8 Gly-tRNA(GGU) + 5 His-tRNA(CAC) + 2 His-tRNA(CAU) + 2 Ile-tRNA(AUC) + 5 Ile-tRNA(AUU) + Leu-tRNA(CUA) + Leu-tRNA(CUU) + 4 Leu-tRNA(UUA) + 10 Leu-tRNA(UUG) + 2 Lys-tRNA(AAA) + 21 Lys-tRNA(AAG) + Met1-tRNA(AUG1) + Phe-tRNA(UUC) + 2 Pro-tRNA(CCA) + 3 Ser-tRNA(UCC) + 5 Ser-tRNA(UCU) + Thr-tRNA(ACC) + 5 Thr-tRNA(ACU) + 2 Trp-tRNA(UGG) + 4 Tyr-tRNA(UAC) + 7 Val-tRNA(GUC) + 7 Val-tRNA(GUU) + Gly-tRNA(GGA) + Ser-tRNA(AGU) => 827 H+ + 827 phosphate + 447 ADP + 380 GDP + 2 tRNA(AAA) + 7 tRNA(AAC) + 21 tRNA(AAG) + tRNA(AAU) + tRNA(ACC) + 5 tRNA(ACU) + 21 tRNA(AGA) + 2 tRNA(AUC) + tRNA(AUG1) + 5 tRNA(AUU) + 7 tRNA(CAA) + 5 tRNA(CAC) + 2 tRNA(CAU) + 2 tRNA(CCA) + 7 tRNA(CGU) + tRNA(CUA) + tRNA(CUU) + 12 tRNA(GAA) + 6 tRNA(GAC) + tRNA(GAU) + 8 tRNA(GCC) + 18 tRNA(GCU) + 8 tRNA(GGU) + 7 tRNA(GUC) + 7 tRNA(GUU) + 4 tRNA(UAC) + 3 tRNA(UCC) + 5 tRNA(UCU) + 2 tRNA(UGG) + 4 tRNA(UUA) + tRNA(UUC) + 10 tRNA(UUG) + tRNA(AGU) + tRNA(GGA) + YBL027W_peptide  (cytoplasm)
   Genes: Ribosome

13655. YBL027W folding (YBL027W_folding_cytoplasm)
   YBL027W_peptide => YBL027W_folding  (cytoplasm)

13656. biosynthesis L19 from YBL027W (YBL027W_biosynthesis)
   YBL027W_folding => L19  (cytoplasm)

13657. YBL027W Misfolding (YBL027W_misfolding_cytoplasm)
   YBL027W_folding => YBL027W_misfolding  (cytoplasm)

13658. YBL027W refolding (YBL027W_refolding_cytoplasm)
   YBL027W_misfolding => YBL027W_folding  (cytoplasm)

13659. YBL027W Misfolding degradation (YBL027W_degradation_misfolding_cytoplasm)
   YBL027W_misfolding => YBL027W_subunit  (cytoplasm)

13660. degradation of YBL027W Peptide (YBL027W_subunit_degradation)
   245 H2O + 245 ATP + YBL027W_subunit => 245 H+ + 245 phosphate + 12 L-glutamate + L-methionine + 26 L-alanine + 7 L-glutamine + 245 ADP + 7 L-aspartate + 9 L-glycine + 28 L-arginine + 8 L-asparagine + 9 L-serine + 7 L-histidine + 7 L-isoleucine + 2 L-proline + 6 L-threonine + 2 L-tryptophan + 4 L-tyrosine + 16 L-leucine + 23 L-lysine + L-phenylalanine + 14 L-valine  (cytoplasm)
   Genes: Proteasome

13661. biosynthesis of YMR242C Peptide (YMR242C_translation)
   700 H2O + 354 ATP + 346 GTP + 3 Ala-tRNA(GCC) + 9 Ala-tRNA(GCU) + 13 Arg-tRNA(AGA) + 3 Arg-tRNA(CGU) + 3 Asn-tRNA(AAC) + 2 Asn-tRNA(AAU) + 5 Asp-tRNA(GAC) + 7 Gln-tRNA(CAA) + 10 Glu-tRNA(GAA) + Gly-tRNA(GGC) + 3 Gly-tRNA(GGU) + 6 His-tRNA(CAC) + His-tRNA(CAU) + 5 Ile-tRNA(AUC) + 5 Ile-tRNA(AUU) + Leu-tRNA(UUA) + 8 Leu-tRNA(UUG) + 3 Lys-tRNA(AAA) + 16 Lys-tRNA(AAG) + Met1-tRNA(AUG1) + 3 Met2-tRNA(AUG) + 6 Phe-tRNA(UUC) + 4 Phe-tRNA(UUU) + 5 Pro-tRNA(CCA) + 2 Pro-tRNA(CCU) + Ser-tRNA(UCA) + 6 Ser-tRNA(UCC) + 5 Ser-tRNA(UCU) + 4 Thr-tRNA(ACC) + 5 Thr-tRNA(ACU) + 2 Trp-tRNA(UGG) + 8 Tyr-tRNA(UAC) + Tyr-tRNA(UAU) + 6 Val-tRNA(GUC) + 9 Val-tRNA(GUU) => 700 H+ + 700 phosphate + 354 ADP + 346 GDP + 3 tRNA(AAA) + 3 tRNA(AAC) + 16 tRNA(AAG) + 2 tRNA(AAU) + 4 tRNA(ACC) + 5 tRNA(ACU) + 13 tRNA(AGA) + 5 tRNA(AUC) + 3 tRNA(AUG) + tRNA(AUG1) + 5 tRNA(AUU) + 7 tRNA(CAA) + 6 tRNA(CAC) + tRNA(CAU) + 5 tRNA(CCA) + 2 tRNA(CCU) + 3 tRNA(CGU) + 10 tRNA(GAA) + 5 tRNA(GAC) + 3 tRNA(GCC) + 9 tRNA(GCU) + tRNA(GGC) + 3 tRNA(GGU) + 6 tRNA(GUC) + 9 tRNA(GUU) + 8 tRNA(UAC) + tRNA(UAU) + tRNA(UCA) + 6 tRNA(UCC) + 5 tRNA(UCU) + 2 tRNA(UGG) + tRNA(UUA) + 6 tRNA(UUC) + 8 tRNA(UUG) + 4 tRNA(UUU) + YMR242C_peptide  (cytoplasm)
   Genes: Ribosome

13662. YMR242C folding (YMR242C_folding_cytoplasm)
   YMR242C_peptide => YMR242C_folding  (cytoplasm)

13663. biosynthesis L20 from YMR242C (YMR242C_biosynthesis)
   YMR242C_folding => L20  (cytoplasm)

13664. YMR242C Misfolding (YMR242C_misfolding_cytoplasm)
   YMR242C_folding => YMR242C_misfolding  (cytoplasm)

13665. YMR242C refolding (YMR242C_refolding_cytoplasm)
   YMR242C_misfolding => YMR242C_folding  (cytoplasm)

13666. YMR242C Misfolding degradation (YMR242C_degradation_misfolding_cytoplasm)
   YMR242C_misfolding => YMR242C_subunit  (cytoplasm)

13667. degradation of YMR242C Peptide (YMR242C_subunit_degradation)
   223 H2O + 223 ATP + YMR242C_subunit => 223 H+ + 223 phosphate + 10 L-glutamate + 4 L-methionine + 12 L-alanine + 7 L-glutamine + 223 ADP + 5 L-aspartate + 4 L-glycine + 16 L-arginine + 5 L-asparagine + 12 L-serine + 7 L-histidine + 10 L-isoleucine + 7 L-proline + 9 L-threonine + 2 L-tryptophan + 9 L-tyrosine + 9 L-leucine + 19 L-lysine + 10 L-phenylalanine + 15 L-valine  (cytoplasm)
   Genes: Proteasome

13668. biosynthesis of YOR312C Peptide (YOR312C_translation)
   785 H2O + 439 ATP + 346 GTP + 2 Ala-tRNA(GCC) + 10 Ala-tRNA(GCU) + 13 Arg-tRNA(AGA) + 3 Arg-tRNA(CGU) + 4 Asn-tRNA(AAC) + Asn-tRNA(AAU) + 2 Asp-tRNA(GAC) + 3 Asp-tRNA(GAU) + 7 Gln-tRNA(CAA) + 10 Glu-tRNA(GAA) + 4 Gly-tRNA(GGU) + 6 His-tRNA(CAC) + His-tRNA(CAU) + 5 Ile-tRNA(AUC) + 5 Ile-tRNA(AUU) + 4 Leu-tRNA(UUA) + 5 Leu-tRNA(UUG) + 4 Lys-tRNA(AAA) + 15 Lys-tRNA(AAG) + Met1-tRNA(AUG1) + 3 Met2-tRNA(AUG) + 8 Phe-tRNA(UUC) + 2 Phe-tRNA(UUU) + 6 Pro-tRNA(CCA) + Pro-tRNA(CCU) + 2 Ser-tRNA(UCA) + 4 Ser-tRNA(UCC) + 6 Ser-tRNA(UCU) + 5 Thr-tRNA(ACC) + 4 Thr-tRNA(ACU) + 2 Trp-tRNA(UGG) + 8 Tyr-tRNA(UAC) + Tyr-tRNA(UAU) + Val-tRNA(GUA) + 7 Val-tRNA(GUC) + 7 Val-tRNA(GUU) => 785 H+ + 785 phosphate + 439 ADP + 346 GDP + 4 tRNA(AAA) + 4 tRNA(AAC) + 15 tRNA(AAG) + tRNA(AAU) + 5 tRNA(ACC) + 4 tRNA(ACU) + 13 tRNA(AGA) + 5 tRNA(AUC) + 3 tRNA(AUG) + tRNA(AUG1) + 5 tRNA(AUU) + 7 tRNA(CAA) + 6 tRNA(CAC) + tRNA(CAU) + 6 tRNA(CCA) + tRNA(CCU) + 3 tRNA(CGU) + 10 tRNA(GAA) + 2 tRNA(GAC) + 3 tRNA(GAU) + 2 tRNA(GCC) + 10 tRNA(GCU) + 4 tRNA(GGU) + tRNA(GUA) + 7 tRNA(GUC) + 7 tRNA(GUU) + 8 tRNA(UAC) + tRNA(UAU) + 2 tRNA(UCA) + 4 tRNA(UCC) + 6 tRNA(UCU) + 2 tRNA(UGG) + 4 tRNA(UUA) + 8 tRNA(UUC) + 5 tRNA(UUG) + 2 tRNA(UUU) + YOR312C_peptide  (cytoplasm)
   Genes: Ribosome

13669. YOR312C folding (YOR312C_folding_cytoplasm)
   YOR312C_peptide => YOR312C_folding  (cytoplasm)

13670. biosynthesis L20 from YOR312C (YOR312C_biosynthesis)
   YOR312C_folding => L20  (cytoplasm)

13671. YOR312C Misfolding (YOR312C_misfolding_cytoplasm)
   YOR312C_folding => YOR312C_misfolding  (cytoplasm)

13672. YOR312C refolding (YOR312C_refolding_cytoplasm)
   YOR312C_misfolding => YOR312C_folding  (cytoplasm)

13673. YOR312C Misfolding degradation (YOR312C_degradation_misfolding_cytoplasm)
   YOR312C_misfolding => YOR312C_subunit  (cytoplasm)

13674. degradation of YOR312C Peptide (YOR312C_subunit_degradation)
   223 H2O + 223 ATP + YOR312C_subunit => 223 H+ + 223 phosphate + 10 L-glutamate + 4 L-methionine + 12 L-alanine + 7 L-glutamine + 223 ADP + 5 L-aspartate + 4 L-glycine + 16 L-arginine + 5 L-asparagine + 12 L-serine + 7 L-histidine + 10 L-isoleucine + 7 L-proline + 9 L-threonine + 2 L-tryptophan + 9 L-tyrosine + 9 L-leucine + 19 L-lysine + 10 L-phenylalanine + 15 L-valine  (cytoplasm)
   Genes: Proteasome

13675. biosynthesis of YBR191W Peptide (YBR191W_translation)
   708 H2O + 386 ATP + 322 GTP + 4 Ala-tRNA(GCC) + 7 Ala-tRNA(GCU) + 9 Arg-tRNA(AGA) + 5 Arg-tRNA(CGU) + 5 Asn-tRNA(AAC) + 2 Asn-tRNA(AAU) + 3 Asp-tRNA(GAC) + 9 Gln-tRNA(CAA) + 8 Glu-tRNA(GAA) + 12 Gly-tRNA(GGU) + 4 His-tRNA(CAC) + 2 His-tRNA(CAU) + 7 Ile-tRNA(AUC) + Ile-tRNA(AUU) + Leu-tRNA(CUA) + Leu-tRNA(CUU) + 2 Leu-tRNA(UUA) + 4 Leu-tRNA(UUG) + 3 Lys-tRNA(AAA) + 14 Lys-tRNA(AAG) + Met1-tRNA(AUG1) + 3 Met2-tRNA(AUG) + 3 Phe-tRNA(UUC) + 2 Phe-tRNA(UUU) + 5 Pro-tRNA(CCA) + Pro-tRNA(CCU) + Ser-tRNA(UCA) + 2 Ser-tRNA(UCC) + 6 Ser-tRNA(UCU) + Thr-tRNA(ACC) + 6 Thr-tRNA(ACU) + 7 Tyr-tRNA(UAC) + Tyr-tRNA(UAU) + 5 Val-tRNA(GUC) + 12 Val-tRNA(GUU) + Cys-tRNA(UGU) => 708 H+ + 708 phosphate + 386 ADP + 322 GDP + 3 tRNA(AAA) + 5 tRNA(AAC) + 14 tRNA(AAG) + 2 tRNA(AAU) + tRNA(ACC) + 6 tRNA(ACU) + 9 tRNA(AGA) + 7 tRNA(AUC) + 3 tRNA(AUG) + tRNA(AUG1) + tRNA(AUU) + 9 tRNA(CAA) + 4 tRNA(CAC) + 2 tRNA(CAU) + 5 tRNA(CCA) + tRNA(CCU) + 5 tRNA(CGU) + tRNA(CUA) + tRNA(CUU) + 8 tRNA(GAA) + 3 tRNA(GAC) + 4 tRNA(GCC) + 7 tRNA(GCU) + 12 tRNA(GGU) + 5 tRNA(GUC) + 12 tRNA(GUU) + 7 tRNA(UAC) + tRNA(UAU) + tRNA(UCA) + 2 tRNA(UCC) + 6 tRNA(UCU) + 2 tRNA(UUA) + 3 tRNA(UUC) + 4 tRNA(UUG) + 2 tRNA(UUU) + tRNA(UGU) + YBR191W_peptide  (cytoplasm)
   Genes: Ribosome

13676. YBR191W folding (YBR191W_folding_cytoplasm)
   YBR191W_peptide => YBR191W_folding  (cytoplasm)

13677. biosynthesis L21 from YBR191W (YBR191W_biosynthesis)
   YBR191W_folding => L21  (cytoplasm)

13678. YBR191W Misfolding (YBR191W_misfolding_cytoplasm)
   YBR191W_folding => YBR191W_misfolding  (cytoplasm)

13679. YBR191W refolding (YBR191W_refolding_cytoplasm)
   YBR191W_misfolding => YBR191W_folding  (cytoplasm)

13680. YBR191W Misfolding degradation (YBR191W_degradation_misfolding_cytoplasm)
   YBR191W_misfolding => YBR191W_subunit  (cytoplasm)

13681. degradation of YBR191W Peptide (YBR191W_subunit_degradation)
   208 H2O + 208 ATP + YBR191W_subunit => 208 H+ + 208 phosphate + 8 L-glutamate + 4 L-methionine + 11 L-alanine + 9 L-glutamine + 208 ADP + 3 L-aspartate + 12 L-glycine + 14 L-arginine + 7 L-asparagine + 9 L-serine + L-cysteine + 6 L-histidine + 8 L-isoleucine + 6 L-proline + 7 L-threonine + 8 L-tyrosine + 8 L-leucine + 17 L-lysine + 5 L-phenylalanine + 17 L-valine  (cytoplasm)
   Genes: Proteasome

13682. biosynthesis of YPL079W Peptide (YPL079W_translation)
   687 H2O + 365 ATP + 322 GTP + 5 Ala-tRNA(GCC) + 6 Ala-tRNA(GCU) + 9 Arg-tRNA(AGA) + 5 Arg-tRNA(CGU) + 5 Asn-tRNA(AAC) + 2 Asn-tRNA(AAU) + 3 Asp-tRNA(GAC) + 9 Gln-tRNA(CAA) + 8 Glu-tRNA(GAA) + 12 Gly-tRNA(GGU) + 4 His-tRNA(CAC) + 2 His-tRNA(CAU) + 6 Ile-tRNA(AUC) + 3 Ile-tRNA(AUU) + Leu-tRNA(UUA) + 6 Leu-tRNA(UUG) + 3 Lys-tRNA(AAA) + 14 Lys-tRNA(AAG) + Met1-tRNA(AUG1) + 4 Met2-tRNA(AUG) + 4 Phe-tRNA(UUC) + Phe-tRNA(UUU) + 5 Pro-tRNA(CCA) + Pro-tRNA(CCU) + Ser-tRNA(UCA) + 2 Ser-tRNA(UCC) + 6 Ser-tRNA(UCU) + Thr-tRNA(ACA) + 4 Thr-tRNA(ACC) + 2 Thr-tRNA(ACU) + 8 Tyr-tRNA(UAC) + 6 Val-tRNA(GUC) + 10 Val-tRNA(GUU) + Cys-tRNA(UGU) => 687 H+ + 687 phosphate + 365 ADP + 322 GDP + 3 tRNA(AAA) + 5 tRNA(AAC) + 14 tRNA(AAG) + 2 tRNA(AAU) + tRNA(ACA) + 4 tRNA(ACC) + 2 tRNA(ACU) + 9 tRNA(AGA) + 6 tRNA(AUC) + 4 tRNA(AUG) + tRNA(AUG1) + 3 tRNA(AUU) + 9 tRNA(CAA) + 4 tRNA(CAC) + 2 tRNA(CAU) + 5 tRNA(CCA) + tRNA(CCU) + 5 tRNA(CGU) + 8 tRNA(GAA) + 3 tRNA(GAC) + 5 tRNA(GCC) + 6 tRNA(GCU) + 12 tRNA(GGU) + 6 tRNA(GUC) + 10 tRNA(GUU) + 8 tRNA(UAC) + tRNA(UCA) + 2 tRNA(UCC) + 6 tRNA(UCU) + tRNA(UUA) + 4 tRNA(UUC) + 6 tRNA(UUG) + tRNA(UUU) + tRNA(UGU) + YPL079W_peptide  (cytoplasm)
   Genes: Ribosome

13683. YPL079W folding (YPL079W_folding_cytoplasm)
   YPL079W_peptide => YPL079W_folding  (cytoplasm)

13684. biosynthesis L21 from YPL079W (YPL079W_biosynthesis)
   YPL079W_folding => L21  (cytoplasm)

13685. YPL079W Misfolding (YPL079W_misfolding_cytoplasm)
   YPL079W_folding => YPL079W_misfolding  (cytoplasm)

13686. YPL079W refolding (YPL079W_refolding_cytoplasm)
   YPL079W_misfolding => YPL079W_folding  (cytoplasm)

13687. YPL079W Misfolding degradation (YPL079W_degradation_misfolding_cytoplasm)
   YPL079W_misfolding => YPL079W_subunit  (cytoplasm)

13688. degradation of YPL079W Peptide (YPL079W_subunit_degradation)
   208 H2O + 208 ATP + YPL079W_subunit => 208 H+ + 208 phosphate + 8 L-glutamate + 5 L-methionine + 11 L-alanine + 9 L-glutamine + 208 ADP + 3 L-aspartate + 12 L-glycine + 14 L-arginine + 7 L-asparagine + 9 L-serine + L-cysteine + 6 L-histidine + 9 L-isoleucine + 6 L-proline + 7 L-threonine + 8 L-tyrosine + 7 L-leucine + 17 L-lysine + 5 L-phenylalanine + 16 L-valine  (cytoplasm)
   Genes: Proteasome

13689. biosynthesis of YLR061W Peptide (YLR061W_translation)
   514 H2O + 270 ATP + 244 GTP + 4 Ala-tRNA(GCC) + 4 Ala-tRNA(GCU) + 4 Arg-tRNA(AGA) + 6 Asn-tRNA(AAC) + 5 Asp-tRNA(GAC) + 2 Asp-tRNA(GAU) + 3 Gln-tRNA(CAA) + 11 Glu-tRNA(GAA) + 6 Gly-tRNA(GGU) + His-tRNA(CAC) + 3 Ile-tRNA(AUC) + Ile-tRNA(AUU) + 7 Leu-tRNA(UUG) + 13 Lys-tRNA(AAG) + Met1-tRNA(AUG1) + 3 Phe-tRNA(UUC) + 2 Phe-tRNA(UUU) + 4 Pro-tRNA(CCA) + 3 Ser-tRNA(UCC) + 4 Ser-tRNA(UCU) + Thr-tRNA(ACA) + 5 Thr-tRNA(ACC) + 7 Thr-tRNA(ACU) + Trp-tRNA(UGG) + 7 Tyr-tRNA(UAC) + 9 Val-tRNA(GUC) + 4 Val-tRNA(GUU) => 514 H+ + 514 phosphate + 270 ADP + 244 GDP + 6 tRNA(AAC) + 13 tRNA(AAG) + tRNA(ACA) + 5 tRNA(ACC) + 7 tRNA(ACU) + 4 tRNA(AGA) + 3 tRNA(AUC) + tRNA(AUG1) + tRNA(AUU) + 3 tRNA(CAA) + tRNA(CAC) + 4 tRNA(CCA) + 11 tRNA(GAA) + 5 tRNA(GAC) + 2 tRNA(GAU) + 4 tRNA(GCC) + 4 tRNA(GCU) + 6 tRNA(GGU) + 9 tRNA(GUC) + 4 tRNA(GUU) + 7 tRNA(UAC) + 3 tRNA(UCC) + 4 tRNA(UCU) + tRNA(UGG) + 3 tRNA(UUC) + 7 tRNA(UUG) + 2 tRNA(UUU) + YLR061W_peptide  (cytoplasm)
   Genes: Ribosome

13690. YLR061W folding (YLR061W_folding_cytoplasm)
   YLR061W_peptide => YLR061W_folding  (cytoplasm)

13691. biosynthesis L22 from YLR061W (YLR061W_biosynthesis)
   YLR061W_folding => L22  (cytoplasm)

13692. YLR061W Misfolding (YLR061W_misfolding_cytoplasm)
   YLR061W_folding => YLR061W_misfolding  (cytoplasm)

13693. YLR061W refolding (YLR061W_refolding_cytoplasm)
   YLR061W_misfolding => YLR061W_folding  (cytoplasm)

13694. YLR061W Misfolding degradation (YLR061W_degradation_misfolding_cytoplasm)
   YLR061W_misfolding => YLR061W_subunit  (cytoplasm)

13695. degradation of YLR061W Peptide (YLR061W_subunit_degradation)
   157 H2O + 157 ATP + YLR061W_subunit => 157 H+ + 157 phosphate + 11 L-glutamate + L-methionine + 8 L-alanine + 3 L-glutamine + 157 ADP + 7 L-aspartate + 6 L-glycine + 4 L-arginine + 6 L-asparagine + 7 L-serine + L-histidine + 4 L-isoleucine + 4 L-proline + 13 L-threonine + L-tryptophan + 7 L-tyrosine + 7 L-leucine + 13 L-lysine + 5 L-phenylalanine + 13 L-valine  (cytoplasm)
   Genes: Proteasome

13696. biosynthesis of YFL034C-A Peptide (YFL034CA_translation)
   545 H2O + 299 ATP + 246 GTP + 3 Ala-tRNA(GCC) + 3 Ala-tRNA(GCU) + 3 Arg-tRNA(AGA) + 5 Asn-tRNA(AAC) + Asn-tRNA(AAU) + 4 Asp-tRNA(GAC) + 6 Asp-tRNA(GAU) + 4 Gln-tRNA(CAA) + Gln-tRNA(CAG) + 6 Glu-tRNA(GAA) + 2 Glu-tRNA(GAG) + Gly-tRNA(GGG) + 3 Gly-tRNA(GGU) + His-tRNA(CAU) + 2 Ile-tRNA(AUA) + 3 Ile-tRNA(AUC) + 2 Ile-tRNA(AUU) + 2 Leu-tRNA(CUA) + 3 Leu-tRNA(UUA) + 3 Leu-tRNA(UUG) + 7 Lys-tRNA(AAA) + 6 Lys-tRNA(AAG) + Met1-tRNA(AUG1) + 3 Phe-tRNA(UUC) + Phe-tRNA(UUU) + 2 Pro-tRNA(CCA) + Pro-tRNA(CCU) + Ser-tRNA(UCA) + 4 Ser-tRNA(UCC) + 4 Ser-tRNA(UCU) + Thr-tRNA(ACA) + 3 Thr-tRNA(ACC) + 4 Thr-tRNA(ACU) + Trp-tRNA(UGG) + 3 Tyr-tRNA(UAC) + 4 Tyr-tRNA(UAU) + 4 Val-tRNA(GUA) + 4 Val-tRNA(GUC) + 5 Val-tRNA(GUU) + Arg-tRNA(AGG) + 2 Gly-tRNA(GGA) + Pro-tRNA(CCG) + Ser-tRNA(AGU) => 545 H+ + 545 phosphate + 299 ADP + 246 GDP + 7 tRNA(AAA) + 5 tRNA(AAC) + 6 tRNA(AAG) + tRNA(AAU) + tRNA(ACA) + 3 tRNA(ACC) + 4 tRNA(ACU) + 3 tRNA(AGA) + 2 tRNA(AUA) + 3 tRNA(AUC) + tRNA(AUG1) + 2 tRNA(AUU) + 4 tRNA(CAA) + tRNA(CAG) + tRNA(CAU) + 2 tRNA(CCA) + tRNA(CCU) + 2 tRNA(CUA) + 6 tRNA(GAA) + 4 tRNA(GAC) + 2 tRNA(GAG) + 6 tRNA(GAU) + 3 tRNA(GCC) + 3 tRNA(GCU) + tRNA(GGG) + 3 tRNA(GGU) + 4 tRNA(GUA) + 4 tRNA(GUC) + 5 tRNA(GUU) + 3 tRNA(UAC) + 4 tRNA(UAU) + tRNA(UCA) + 4 tRNA(UCC) + 4 tRNA(UCU) + tRNA(UGG) + 3 tRNA(UUA) + 3 tRNA(UUC) + 3 tRNA(UUG) + tRNA(UUU) + tRNA(AGG) + tRNA(AGU) + tRNA(CCG) + 2 tRNA(GGA) + YFL034C-A_peptide  (cytoplasm)
   Genes: Ribosome

13697. YFL034C-A folding (YFL034CA_folding_cytoplasm)
   YFL034C-A_peptide => YFL034C-A_folding  (cytoplasm)

13698. biosynthesis L22 from YFL034C-A (YFL034CA_biosynthesis)
   YFL034C-A_folding => L22  (cytoplasm)

13699. YFL034C-A Misfolding (YFL034CA_misfolding_cytoplasm)
   YFL034C-A_folding => YFL034C-A_misfolding  (cytoplasm)

13700. YFL034C-A refolding (YFL034CA_refolding_cytoplasm)
   YFL034C-A_misfolding => YFL034C-A_folding  (cytoplasm)

13701. YFL034C-A Misfolding degradation (YFL034CA_degradation_misfolding_cytoplasm)
   YFL034C-A_misfolding => YFL034C-A_subunit  (cytoplasm)

13702. degradation of YFL034C-A Peptide (YFL034CA_subunit_degradation)
   158 H2O + 158 ATP + YFL034C-A_subunit => 158 H+ + 158 phosphate + 8 L-glutamate + L-methionine + 6 L-alanine + 5 L-glutamine + 158 ADP + 10 L-aspartate + 6 L-glycine + 4 L-arginine + 6 L-asparagine + 10 L-serine + L-histidine + 7 L-isoleucine + 4 L-proline + 8 L-threonine + L-tryptophan + 7 L-tyrosine + 8 L-leucine + 13 L-lysine + 4 L-phenylalanine + 13 L-valine  (cytoplasm)
   Genes: Proteasome

13703. biosynthesis of YBL087C Peptide (YBL087C_translation)
   579 H2O + 303 ATP + 276 GTP + Ala-tRNA(GCA) + 8 Ala-tRNA(GCC) + 6 Ala-tRNA(GCU) + 9 Arg-tRNA(AGA) + Arg-tRNA(CGU) + 6 Asn-tRNA(AAC) + 2 Asn-tRNA(AAU) + 3 Asp-tRNA(GAC) + 2 Asp-tRNA(GAU) + 2 Gln-tRNA(CAA) + 4 Glu-tRNA(GAA) + Gly-tRNA(GGC) + 16 Gly-tRNA(GGU) + 5 Ile-tRNA(AUC) + 2 Ile-tRNA(AUU) + 2 Leu-tRNA(CUA) + 2 Leu-tRNA(UUA) + 5 Leu-tRNA(UUG) + Lys-tRNA(AAA) + 10 Lys-tRNA(AAG) + Met1-tRNA(AUG1) + 5 Met2-tRNA(AUG) + Phe-tRNA(UUC) + 2 Phe-tRNA(UUU) + 6 Pro-tRNA(CCA) + Pro-tRNA(CCU) + Ser-tRNA(UCA) + 4 Ser-tRNA(UCC) + 4 Ser-tRNA(UCU) + Thr-tRNA(ACC) + 2 Thr-tRNA(ACU) + 2 Trp-tRNA(UGG) + 2 Tyr-tRNA(UAC) + 6 Val-tRNA(GUC) + Val-tRNA(GUG) + 7 Val-tRNA(GUU) + 2 Cys-tRNA(UGU) + Ser-tRNA(AGU) => 579 H+ + 579 phosphate + 303 ADP + 276 GDP + tRNA(AAA) + 6 tRNA(AAC) + 10 tRNA(AAG) + 2 tRNA(AAU) + tRNA(ACC) + 2 tRNA(ACU) + 9 tRNA(AGA) + 5 tRNA(AUC) + 5 tRNA(AUG) + tRNA(AUG1) + 2 tRNA(AUU) + 2 tRNA(CAA) + 6 tRNA(CCA) + tRNA(CCU) + tRNA(CGU) + 2 tRNA(CUA) + 4 tRNA(GAA) + 3 tRNA(GAC) + 2 tRNA(GAU) + tRNA(GCA) + 8 tRNA(GCC) + 6 tRNA(GCU) + tRNA(GGC) + 16 tRNA(GGU) + 6 tRNA(GUC) + tRNA(GUG) + 7 tRNA(GUU) + 2 tRNA(UAC) + tRNA(UCA) + 4 tRNA(UCC) + 4 tRNA(UCU) + 2 tRNA(UGG) + 2 tRNA(UUA) + tRNA(UUC) + 5 tRNA(UUG) + 2 tRNA(UUU) + tRNA(AGU) + 2 tRNA(UGU) + YBL087C_peptide  (cytoplasm)
   Genes: Ribosome

13704. YBL087C folding (YBL087C_folding_cytoplasm)
   YBL087C_peptide => YBL087C_folding  (cytoplasm)

13705. biosynthesis L23 from YBL087C (YBL087C_biosynthesis)
   YBL087C_folding => L23  (cytoplasm)

13706. YBL087C Misfolding (YBL087C_misfolding_cytoplasm)
   YBL087C_folding => YBL087C_misfolding  (cytoplasm)

13707. YBL087C refolding (YBL087C_refolding_cytoplasm)
   YBL087C_misfolding => YBL087C_folding  (cytoplasm)

13708. YBL087C Misfolding degradation (YBL087C_degradation_misfolding_cytoplasm)
   YBL087C_misfolding => YBL087C_subunit  (cytoplasm)

13709. degradation of YBL087C Peptide (YBL087C_subunit_degradation)
   178 H2O + 178 ATP + YBL087C_subunit => 178 H+ + 178 phosphate + 4 L-glutamate + 6 L-methionine + 15 L-alanine + 2 L-glutamine + 178 ADP + 5 L-aspartate + 17 L-glycine + 10 L-arginine + 8 L-asparagine + 10 L-serine + 2 L-cysteine + 7 L-isoleucine + 7 L-proline + 3 L-threonine + 2 L-tryptophan + 2 L-tyrosine + 9 L-leucine + 11 L-lysine + 3 L-phenylalanine + 14 L-valine  (cytoplasm)
   Genes: Proteasome

13710. biosynthesis of YER117W Peptide (YER117W_translation)
   575 H2O + 299 ATP + 276 GTP + 7 Ala-tRNA(GCC) + 8 Ala-tRNA(GCU) + 9 Arg-tRNA(AGA) + Arg-tRNA(CGU) + 6 Asn-tRNA(AAC) + 2 Asn-tRNA(AAU) + 5 Asp-tRNA(GAC) + 2 Gln-tRNA(CAA) + 3 Glu-tRNA(GAA) + Glu-tRNA(GAG) + 17 Gly-tRNA(GGU) + 3 Ile-tRNA(AUC) + 4 Ile-tRNA(AUU) + 5 Leu-tRNA(UUA) + 4 Leu-tRNA(UUG) + 3 Lys-tRNA(AAA) + 8 Lys-tRNA(AAG) + Met1-tRNA(AUG1) + 5 Met2-tRNA(AUG) + 2 Phe-tRNA(UUC) + Phe-tRNA(UUU) + 6 Pro-tRNA(CCA) + Pro-tRNA(CCU) + Ser-tRNA(UCA) + Ser-tRNA(UCC) + 7 Ser-tRNA(UCU) + Thr-tRNA(ACA) + 2 Thr-tRNA(ACU) + 2 Trp-tRNA(UGG) + 2 Tyr-tRNA(UAC) + 5 Val-tRNA(GUC) + 9 Val-tRNA(GUU) + 2 Cys-tRNA(UGU) + Ser-tRNA(AGU) => 575 H+ + 575 phosphate + 299 ADP + 276 GDP + 3 tRNA(AAA) + 6 tRNA(AAC) + 8 tRNA(AAG) + 2 tRNA(AAU) + tRNA(ACA) + 2 tRNA(ACU) + 9 tRNA(AGA) + 3 tRNA(AUC) + 5 tRNA(AUG) + tRNA(AUG1) + 4 tRNA(AUU) + 2 tRNA(CAA) + 6 tRNA(CCA) + tRNA(CCU) + tRNA(CGU) + 3 tRNA(GAA) + 5 tRNA(GAC) + tRNA(GAG) + 7 tRNA(GCC) + 8 tRNA(GCU) + 17 tRNA(GGU) + 5 tRNA(GUC) + 9 tRNA(GUU) + 2 tRNA(UAC) + tRNA(UCA) + tRNA(UCC) + 7 tRNA(UCU) + 2 tRNA(UGG) + 5 tRNA(UUA) + 2 tRNA(UUC) + 4 tRNA(UUG) + tRNA(UUU) + tRNA(AGU) + 2 tRNA(UGU) + YER117W_peptide  (cytoplasm)
   Genes: Ribosome

13711. YER117W folding (YER117W_folding_cytoplasm)
   YER117W_peptide => YER117W_folding  (cytoplasm)

13712. biosynthesis L23 from YER117W (YER117W_biosynthesis)
   YER117W_folding => L23  (cytoplasm)

13713. YER117W Misfolding (YER117W_misfolding_cytoplasm)
   YER117W_folding => YER117W_misfolding  (cytoplasm)

13714. YER117W refolding (YER117W_refolding_cytoplasm)
   YER117W_misfolding => YER117W_folding  (cytoplasm)

13715. YER117W Misfolding degradation (YER117W_degradation_misfolding_cytoplasm)
   YER117W_misfolding => YER117W_subunit  (cytoplasm)

13716. degradation of YER117W Peptide (YER117W_subunit_degradation)
   178 H2O + 178 ATP + YER117W_subunit => 178 H+ + 178 phosphate + 4 L-glutamate + 6 L-methionine + 15 L-alanine + 2 L-glutamine + 178 ADP + 5 L-aspartate + 17 L-glycine + 10 L-arginine + 8 L-asparagine + 10 L-serine + 2 L-cysteine + 7 L-isoleucine + 7 L-proline + 3 L-threonine + 2 L-tryptophan + 2 L-tyrosine + 9 L-leucine + 11 L-lysine + 3 L-phenylalanine + 14 L-valine  (cytoplasm)
   Genes: Proteasome

13717. biosynthesis of YGL031C Peptide (YGL031C_translation)
   622 H2O + 310 ATP + 312 GTP + 4 Ala-tRNA(GCC) + 14 Ala-tRNA(GCU) + 14 Arg-tRNA(AGA) + 2 Arg-tRNA(CGU) + 4 Asn-tRNA(AAC) + 2 Asp-tRNA(GAC) + Asp-tRNA(GAU) + 7 Gln-tRNA(CAA) + 10 Glu-tRNA(GAA) + Gly-tRNA(GGC) + 7 Gly-tRNA(GGU) + His-tRNA(CAC) + His-tRNA(CAU) + 6 Ile-tRNA(AUC) + Ile-tRNA(AUU) + Leu-tRNA(UUA) + 6 Leu-tRNA(UUG) + 6 Lys-tRNA(AAA) + 24 Lys-tRNA(AAG) + Met1-tRNA(AUG1) + 6 Phe-tRNA(UUC) + 2 Phe-tRNA(UUU) + 4 Pro-tRNA(CCA) + Ser-tRNA(UCA) + 3 Ser-tRNA(UCC) + 9 Ser-tRNA(UCU) + 4 Thr-tRNA(ACC) + 3 Thr-tRNA(ACU) + Trp-tRNA(UGG) + Tyr-tRNA(UAC) + 2 Val-tRNA(GUC) + 5 Val-tRNA(GUU) + Ser-tRNA(AGU) => 622 H+ + 622 phosphate + 310 ADP + 312 GDP + 6 tRNA(AAA) + 4 tRNA(AAC) + 24 tRNA(AAG) + 4 tRNA(ACC) + 3 tRNA(ACU) + 14 tRNA(AGA) + 6 tRNA(AUC) + tRNA(AUG1) + tRNA(AUU) + 7 tRNA(CAA) + tRNA(CAC) + tRNA(CAU) + 4 tRNA(CCA) + 2 tRNA(CGU) + 10 tRNA(GAA) + 2 tRNA(GAC) + tRNA(GAU) + 4 tRNA(GCC) + 14 tRNA(GCU) + tRNA(GGC) + 7 tRNA(GGU) + 2 tRNA(GUC) + 5 tRNA(GUU) + tRNA(UAC) + tRNA(UCA) + 3 tRNA(UCC) + 9 tRNA(UCU) + tRNA(UGG) + tRNA(UUA) + 6 tRNA(UUC) + 6 tRNA(UUG) + 2 tRNA(UUU) + tRNA(AGU) + YGL031C_peptide  (cytoplasm)
   Genes: Ribosome

13718. YGL031C folding (YGL031C_folding_cytoplasm)
   YGL031C_peptide => YGL031C_folding  (cytoplasm)

13719. biosynthesis L24 from YGL031C (YGL031C_biosynthesis)
   YGL031C_folding => L24  (cytoplasm)

13720. YGL031C Misfolding (YGL031C_misfolding_cytoplasm)
   YGL031C_folding => YGL031C_misfolding  (cytoplasm)

13721. YGL031C refolding (YGL031C_refolding_cytoplasm)
   YGL031C_misfolding => YGL031C_folding  (cytoplasm)

13722. YGL031C Misfolding degradation (YGL031C_degradation_misfolding_cytoplasm)
   YGL031C_misfolding => YGL031C_subunit  (cytoplasm)

13723. degradation of YGL031C Peptide (YGL031C_subunit_degradation)
   201 H2O + 201 ATP + YGL031C_subunit => 201 H+ + 201 phosphate + 10 L-glutamate + L-methionine + 18 L-alanine + 7 L-glutamine + 201 ADP + 3 L-aspartate + 8 L-glycine + 16 L-arginine + 4 L-asparagine + 14 L-serine + 2 L-histidine + 7 L-isoleucine + 4 L-proline + 7 L-threonine + L-tryptophan + L-tyrosine + 7 L-leucine + 30 L-lysine + 8 L-phenylalanine + 7 L-valine  (cytoplasm)
   Genes: Proteasome

13724. biosynthesis of YGR148C Peptide (YGR148C_translation)
   630 H2O + 318 ATP + 312 GTP + 3 Ala-tRNA(GCC) + Ala-tRNA(GCG) + 14 Ala-tRNA(GCU) + 15 Arg-tRNA(AGA) + 2 Arg-tRNA(CGU) + 4 Asn-tRNA(AAC) + 2 Asp-tRNA(GAC) + Asp-tRNA(GAU) + 7 Gln-tRNA(CAA) + 10 Glu-tRNA(GAA) + Gly-tRNA(GGC) + 8 Gly-tRNA(GGU) + His-tRNA(CAC) + His-tRNA(CAU) + 5 Ile-tRNA(AUC) + Ile-tRNA(AUU) + Leu-tRNA(UUA) + 6 Leu-tRNA(UUG) + 6 Lys-tRNA(AAA) + 23 Lys-tRNA(AAG) + Met1-tRNA(AUG1) + 5 Phe-tRNA(UUC) + 2 Phe-tRNA(UUU) + 4 Pro-tRNA(CCA) + 8 Ser-tRNA(UCC) + 5 Ser-tRNA(UCU) + 3 Thr-tRNA(ACC) + 3 Thr-tRNA(ACU) + Trp-tRNA(UGG) + Tyr-tRNA(UAC) + 3 Val-tRNA(GUC) + 7 Val-tRNA(GUU) => 630 H+ + 630 phosphate + 318 ADP + 312 GDP + 6 tRNA(AAA) + 4 tRNA(AAC) + 23 tRNA(AAG) + 3 tRNA(ACC) + 3 tRNA(ACU) + 15 tRNA(AGA) + 5 tRNA(AUC) + tRNA(AUG1) + tRNA(AUU) + 7 tRNA(CAA) + tRNA(CAC) + tRNA(CAU) + 4 tRNA(CCA) + 2 tRNA(CGU) + 10 tRNA(GAA) + 2 tRNA(GAC) + tRNA(GAU) + 3 tRNA(GCC) + tRNA(GCG) + 14 tRNA(GCU) + tRNA(GGC) + 8 tRNA(GGU) + 3 tRNA(GUC) + 7 tRNA(GUU) + tRNA(UAC) + 8 tRNA(UCC) + 5 tRNA(UCU) + tRNA(UGG) + tRNA(UUA) + 5 tRNA(UUC) + 6 tRNA(UUG) + 2 tRNA(UUU) + YGR148C_peptide  (cytoplasm)
   Genes: Ribosome

13725. YGR148C folding (YGR148C_folding_cytoplasm)
   YGR148C_peptide => YGR148C_folding  (cytoplasm)

13726. biosynthesis L24 from YGR148C (YGR148C_biosynthesis)
   YGR148C_folding => L24  (cytoplasm)

13727. YGR148C Misfolding (YGR148C_misfolding_cytoplasm)
   YGR148C_folding => YGR148C_misfolding  (cytoplasm)

13728. YGR148C refolding (YGR148C_refolding_cytoplasm)
   YGR148C_misfolding => YGR148C_folding  (cytoplasm)

13729. YGR148C Misfolding degradation (YGR148C_degradation_misfolding_cytoplasm)
   YGR148C_misfolding => YGR148C_subunit  (cytoplasm)

13730. degradation of YGR148C Peptide (YGR148C_subunit_degradation)
   201 H2O + 201 ATP + YGR148C_subunit => 201 H+ + 201 phosphate + 10 L-glutamate + L-methionine + 18 L-alanine + 7 L-glutamine + 201 ADP + 3 L-aspartate + 9 L-glycine + 17 L-arginine + 4 L-asparagine + 13 L-serine + 2 L-histidine + 6 L-isoleucine + 4 L-proline + 6 L-threonine + L-tryptophan + L-tyrosine + 7 L-leucine + 29 L-lysine + 7 L-phenylalanine + 10 L-valine  (cytoplasm)
   Genes: Proteasome

13731. biosynthesis of YOL127W Peptide (YOL127W_translation)
   596 H2O + 310 ATP + 286 GTP + 2 Ala-tRNA(GCC) + 17 Ala-tRNA(GCU) + 7 Arg-tRNA(AGA) + 6 Asn-tRNA(AAC) + Asn-tRNA(AAU) + 4 Asp-tRNA(GAC) + 2 Asp-tRNA(GAU) + 3 Gln-tRNA(CAA) + 4 Glu-tRNA(GAA) + Glu-tRNA(GAG) + 5 Gly-tRNA(GGU) + His-tRNA(CAU) + 3 Ile-tRNA(AUC) + 4 Ile-tRNA(AUU) + Leu-tRNA(CUA) + Leu-tRNA(UUA) + 9 Leu-tRNA(UUG) + 4 Lys-tRNA(AAA) + 18 Lys-tRNA(AAG) + Met1-tRNA(AUG1) + 2 Met2-tRNA(AUG) + 2 Phe-tRNA(UUC) + 6 Pro-tRNA(CCA) + Ser-tRNA(UCA) + 2 Ser-tRNA(UCC) + 3 Ser-tRNA(UCU) + 4 Thr-tRNA(ACC) + 6 Thr-tRNA(ACU) + 7 Tyr-tRNA(UAC) + Tyr-tRNA(UAU) + Val-tRNA(GUA) + 4 Val-tRNA(GUC) + 9 Val-tRNA(GUU) => 596 H+ + 596 phosphate + 310 ADP + 286 GDP + 4 tRNA(AAA) + 6 tRNA(AAC) + 18 tRNA(AAG) + tRNA(AAU) + 4 tRNA(ACC) + 6 tRNA(ACU) + 7 tRNA(AGA) + 3 tRNA(AUC) + 2 tRNA(AUG) + tRNA(AUG1) + 4 tRNA(AUU) + 3 tRNA(CAA) + tRNA(CAU) + 6 tRNA(CCA) + tRNA(CUA) + 4 tRNA(GAA) + 4 tRNA(GAC) + tRNA(GAG) + 2 tRNA(GAU) + 2 tRNA(GCC) + 17 tRNA(GCU) + 5 tRNA(GGU) + tRNA(GUA) + 4 tRNA(GUC) + 9 tRNA(GUU) + 7 tRNA(UAC) + tRNA(UAU) + tRNA(UCA) + 2 tRNA(UCC) + 3 tRNA(UCU) + tRNA(UUA) + 2 tRNA(UUC) + 9 tRNA(UUG) + YOL127W_peptide  (cytoplasm)
   Genes: Ribosome

13732. YOL127W folding (YOL127W_folding_cytoplasm)
   YOL127W_peptide => YOL127W_folding  (cytoplasm)

13733. biosynthesis L25 from YOL127W (YOL127W_biosynthesis)
   YOL127W_folding => L25  (cytoplasm)

13734. YOL127W Misfolding (YOL127W_misfolding_cytoplasm)
   YOL127W_folding => YOL127W_misfolding  (cytoplasm)

13735. YOL127W refolding (YOL127W_refolding_cytoplasm)
   YOL127W_misfolding => YOL127W_folding  (cytoplasm)

13736. YOL127W Misfolding degradation (YOL127W_degradation_misfolding_cytoplasm)
   YOL127W_misfolding => YOL127W_subunit  (cytoplasm)

13737. degradation of YOL127W Peptide (YOL127W_subunit_degradation)
   184 H2O + 184 ATP + YOL127W_subunit => 184 H+ + 184 phosphate + 5 L-glutamate + 3 L-methionine + 19 L-alanine + 3 L-glutamine + 184 ADP + 6 L-aspartate + 5 L-glycine + 7 L-arginine + 7 L-asparagine + 6 L-serine + L-histidine + 7 L-isoleucine + 6 L-proline + 10 L-threonine + 8 L-tyrosine + 11 L-leucine + 22 L-lysine + 2 L-phenylalanine + 14 L-valine  (cytoplasm)
   Genes: Proteasome

13738. biosynthesis of YLR344W Peptide (YLR344W_translation)
   569 H2O + 313 ATP + 256 GTP + 3 Ala-tRNA(GCC) + 7 Ala-tRNA(GCU) + 9 Arg-tRNA(AGA) + 3 Arg-tRNA(CGU) + 2 Asn-tRNA(AAC) + 5 Asp-tRNA(GAC) + 2 Asp-tRNA(GAU) + 6 Gln-tRNA(CAA) + 4 Glu-tRNA(GAA) + Glu-tRNA(GAG) + Gly-tRNA(GGC) + 6 Gly-tRNA(GGU) + His-tRNA(CAC) + His-tRNA(CAU) + 3 Ile-tRNA(AUC) + 3 Ile-tRNA(AUU) + Leu-tRNA(CUA) + Leu-tRNA(CUU) + 3 Leu-tRNA(UUA) + 9 Leu-tRNA(UUG) + 4 Lys-tRNA(AAA) + 14 Lys-tRNA(AAG) + Met1-tRNA(AUG1) + Phe-tRNA(UUC) + Phe-tRNA(UUU) + 5 Pro-tRNA(CCA) + 2 Ser-tRNA(UCA) + 7 Ser-tRNA(UCC) + 3 Ser-tRNA(UCU) + 2 Thr-tRNA(ACC) + Thr-tRNA(ACU) + 2 Tyr-tRNA(UAC) + Tyr-tRNA(UAU) + 2 Val-tRNA(GUC) + 10 Val-tRNA(GUU) => 569 H+ + 569 phosphate + 313 ADP + 256 GDP + 4 tRNA(AAA) + 2 tRNA(AAC) + 14 tRNA(AAG) + 2 tRNA(ACC) + tRNA(ACU) + 9 tRNA(AGA) + 3 tRNA(AUC) + tRNA(AUG1) + 3 tRNA(AUU) + 6 tRNA(CAA) + tRNA(CAC) + tRNA(CAU) + 5 tRNA(CCA) + 3 tRNA(CGU) + tRNA(CUA) + tRNA(CUU) + 4 tRNA(GAA) + 5 tRNA(GAC) + tRNA(GAG) + 2 tRNA(GAU) + 3 tRNA(GCC) + 7 tRNA(GCU) + tRNA(GGC) + 6 tRNA(GGU) + 2 tRNA(GUC) + 10 tRNA(GUU) + 2 tRNA(UAC) + tRNA(UAU) + 2 tRNA(UCA) + 7 tRNA(UCC) + 3 tRNA(UCU) + 3 tRNA(UUA) + tRNA(UUC) + 9 tRNA(UUG) + tRNA(UUU) + YLR344W_peptide  (cytoplasm)
   Genes: Ribosome

13739. YLR344W folding (YLR344W_folding_cytoplasm)
   YLR344W_peptide => YLR344W_folding  (cytoplasm)

13740. biosynthesis L26 from YLR344W (YLR344W_biosynthesis)
   YLR344W_folding => L26  (cytoplasm)

13741. YLR344W Misfolding (YLR344W_misfolding_cytoplasm)
   YLR344W_folding => YLR344W_misfolding  (cytoplasm)

13742. YLR344W refolding (YLR344W_refolding_cytoplasm)
   YLR344W_misfolding => YLR344W_folding  (cytoplasm)

13743. YLR344W Misfolding degradation (YLR344W_degradation_misfolding_cytoplasm)
   YLR344W_misfolding => YLR344W_subunit  (cytoplasm)

13744. degradation of YLR344W Peptide (YLR344W_subunit_degradation)
   165 H2O + 165 ATP + YLR344W_subunit => 165 H+ + 165 phosphate + 5 L-glutamate + L-methionine + 10 L-alanine + 6 L-glutamine + 165 ADP + 7 L-aspartate + 7 L-glycine + 12 L-arginine + 2 L-asparagine + 12 L-serine + 2 L-histidine + 6 L-isoleucine + 5 L-proline + 3 L-threonine + 3 L-tyrosine + 14 L-leucine + 18 L-lysine + 2 L-phenylalanine + 12 L-valine  (cytoplasm)
   Genes: Proteasome

13745. biosynthesis of YGR034W Peptide (YGR034W_translation)
   544 H2O + 288 ATP + 256 GTP + Ala-tRNA(GCC) + 9 Ala-tRNA(GCU) + 9 Arg-tRNA(AGA) + 3 Arg-tRNA(CGU) + 2 Asn-tRNA(AAC) + 6 Asp-tRNA(GAC) + Asp-tRNA(GAU) + 5 Gln-tRNA(CAA) + 6 Glu-tRNA(GAA) + 7 Gly-tRNA(GGU) + 2 His-tRNA(CAC) + 4 Ile-tRNA(AUC) + 2 Ile-tRNA(AUU) + Leu-tRNA(CUA) + Leu-tRNA(CUU) + 3 Leu-tRNA(UUA) + 9 Leu-tRNA(UUG) + Lys-tRNA(AAA) + 17 Lys-tRNA(AAG) + Met1-tRNA(AUG1) + Phe-tRNA(UUC) + Phe-tRNA(UUU) + 5 Pro-tRNA(CCA) + Ser-tRNA(UCA) + 6 Ser-tRNA(UCC) + 5 Ser-tRNA(UCU) + Thr-tRNA(ACC) + 2 Thr-tRNA(ACU) + Tyr-tRNA(UAC) + 2 Tyr-tRNA(UAU) + 3 Val-tRNA(GUC) + 9 Val-tRNA(GUU) => 544 H+ + 544 phosphate + 288 ADP + 256 GDP + tRNA(AAA) + 2 tRNA(AAC) + 17 tRNA(AAG) + tRNA(ACC) + 2 tRNA(ACU) + 9 tRNA(AGA) + 4 tRNA(AUC) + tRNA(AUG1) + 2 tRNA(AUU) + 5 tRNA(CAA) + 2 tRNA(CAC) + 5 tRNA(CCA) + 3 tRNA(CGU) + tRNA(CUA) + tRNA(CUU) + 6 tRNA(GAA) + 6 tRNA(GAC) + tRNA(GAU) + tRNA(GCC) + 9 tRNA(GCU) + 7 tRNA(GGU) + 3 tRNA(GUC) + 9 tRNA(GUU) + tRNA(UAC) + 2 tRNA(UAU) + tRNA(UCA) + 6 tRNA(UCC) + 5 tRNA(UCU) + 3 tRNA(UUA) + tRNA(UUC) + 9 tRNA(UUG) + tRNA(UUU) + YGR034W_peptide  (cytoplasm)
   Genes: Ribosome

13746. YGR034W folding (YGR034W_folding_cytoplasm)
   YGR034W_peptide => YGR034W_folding  (cytoplasm)

13747. biosynthesis L26 from YGR034W (YGR034W_biosynthesis)
   YGR034W_folding => L26  (cytoplasm)

13748. YGR034W Misfolding (YGR034W_misfolding_cytoplasm)
   YGR034W_folding => YGR034W_misfolding  (cytoplasm)

13749. YGR034W refolding (YGR034W_refolding_cytoplasm)
   YGR034W_misfolding => YGR034W_folding  (cytoplasm)

13750. YGR034W Misfolding degradation (YGR034W_degradation_misfolding_cytoplasm)
   YGR034W_misfolding => YGR034W_subunit  (cytoplasm)

13751. degradation of YGR034W Peptide (YGR034W_subunit_degradation)
   165 H2O + 165 ATP + YGR034W_subunit => 165 H+ + 165 phosphate + 6 L-glutamate + L-methionine + 10 L-alanine + 5 L-glutamine + 165 ADP + 7 L-aspartate + 7 L-glycine + 12 L-arginine + 2 L-asparagine + 12 L-serine + 2 L-histidine + 6 L-isoleucine + 5 L-proline + 3 L-threonine + 3 L-tyrosine + 14 L-leucine + 18 L-lysine + 2 L-phenylalanine + 12 L-valine  (cytoplasm)
   Genes: Proteasome

13752. biosynthesis of YHR010W Peptide (YHR010W_translation)
   591 H2O + 317 ATP + 274 GTP + 3 Ala-tRNA(GCC) + 9 Ala-tRNA(GCU) + 5 Arg-tRNA(AGA) + 3 Arg-tRNA(CGU) + 3 Asn-tRNA(AAC) + 2 Asp-tRNA(GAU) + 4 Gln-tRNA(CAA) + 9 Glu-tRNA(GAA) + 8 Gly-tRNA(GGU) + 4 His-tRNA(CAC) + 2 His-tRNA(CAU) + 3 Ile-tRNA(AUC) + Ile-tRNA(AUU) + 2 Leu-tRNA(UUA) + 5 Leu-tRNA(UUG) + 5 Lys-tRNA(AAA) + 18 Lys-tRNA(AAG) + Met1-tRNA(AUG1) + 7 Phe-tRNA(UUC) + 2 Phe-tRNA(UUU) + 4 Pro-tRNA(CCA) + 2 Pro-tRNA(CCU) + 3 Ser-tRNA(UCC) + 3 Ser-tRNA(UCU) + 3 Thr-tRNA(ACC) + 3 Thr-tRNA(ACU) + Trp-tRNA(UGG) + 4 Tyr-tRNA(UAC) + 7 Val-tRNA(GUC) + 10 Val-tRNA(GUU) => 591 H+ + 591 phosphate + 317 ADP + 274 GDP + 5 tRNA(AAA) + 3 tRNA(AAC) + 18 tRNA(AAG) + 3 tRNA(ACC) + 3 tRNA(ACU) + 5 tRNA(AGA) + 3 tRNA(AUC) + tRNA(AUG1) + tRNA(AUU) + 4 tRNA(CAA) + 4 tRNA(CAC) + 2 tRNA(CAU) + 4 tRNA(CCA) + 2 tRNA(CCU) + 3 tRNA(CGU) + 9 tRNA(GAA) + 2 tRNA(GAU) + 3 tRNA(GCC) + 9 tRNA(GCU) + 8 tRNA(GGU) + 7 tRNA(GUC) + 10 tRNA(GUU) + 4 tRNA(UAC) + 3 tRNA(UCC) + 3 tRNA(UCU) + tRNA(UGG) + 2 tRNA(UUA) + 7 tRNA(UUC) + 5 tRNA(UUG) + 2 tRNA(UUU) + YHR010W_peptide  (cytoplasm)
   Genes: Ribosome

13753. YHR010W folding (YHR010W_folding_cytoplasm)
   YHR010W_peptide => YHR010W_folding  (cytoplasm)

13754. biosynthesis L27 from YHR010W (YHR010W_biosynthesis)
   YHR010W_folding => L27  (cytoplasm)

13755. YHR010W Misfolding (YHR010W_misfolding_cytoplasm)
   YHR010W_folding => YHR010W_misfolding  (cytoplasm)

13756. YHR010W refolding (YHR010W_refolding_cytoplasm)
   YHR010W_misfolding => YHR010W_folding  (cytoplasm)

13757. YHR010W Misfolding degradation (YHR010W_degradation_misfolding_cytoplasm)
   YHR010W_misfolding => YHR010W_subunit  (cytoplasm)

13758. degradation of YHR010W Peptide (YHR010W_subunit_degradation)
   176 H2O + 176 ATP + YHR010W_subunit => 176 H+ + 176 phosphate + 9 L-glutamate + L-methionine + 12 L-alanine + 4 L-glutamine + 176 ADP + 2 L-aspartate + 8 L-glycine + 8 L-arginine + 3 L-asparagine + 6 L-serine + 6 L-histidine + 4 L-isoleucine + 6 L-proline + 6 L-threonine + L-tryptophan + 4 L-tyrosine + 7 L-leucine + 23 L-lysine + 9 L-phenylalanine + 17 L-valine  (cytoplasm)
   Genes: Proteasome

13759. biosynthesis of YDR471W Peptide (YDR471W_translation)
   578 H2O + 304 ATP + 274 GTP + 2 Ala-tRNA(GCA) + 3 Ala-tRNA(GCC) + 7 Ala-tRNA(GCU) + 4 Arg-tRNA(AGA) + 3 Arg-tRNA(CGU) + 3 Asn-tRNA(AAC) + 2 Asp-tRNA(GAU) + 4 Gln-tRNA(CAA) + 7 Glu-tRNA(GAA) + 2 Glu-tRNA(GAG) + 8 Gly-tRNA(GGU) + 4 His-tRNA(CAC) + 2 His-tRNA(CAU) + 3 Ile-tRNA(AUC) + Ile-tRNA(AUU) + Leu-tRNA(UUA) + 5 Leu-tRNA(UUG) + 7 Lys-tRNA(AAA) + 16 Lys-tRNA(AAG) + Met1-tRNA(AUG1) + 6 Phe-tRNA(UUC) + 3 Phe-tRNA(UUU) + 6 Pro-tRNA(CCA) + Ser-tRNA(AGC) + Ser-tRNA(UCA) + 2 Ser-tRNA(UCC) + 3 Ser-tRNA(UCU) + Thr-tRNA(ACA) + 3 Thr-tRNA(ACC) + 2 Thr-tRNA(ACU) + Trp-tRNA(UGG) + 4 Tyr-tRNA(UAC) + 2 Val-tRNA(GUA) + 5 Val-tRNA(GUC) + Val-tRNA(GUG) + 9 Val-tRNA(GUU) + Arg-tRNA(AGG) => 578 H+ + 578 phosphate + 304 ADP + 274 GDP + 7 tRNA(AAA) + 3 tRNA(AAC) + 16 tRNA(AAG) + tRNA(ACA) + 3 tRNA(ACC) + 2 tRNA(ACU) + 4 tRNA(AGA) + tRNA(AGC) + 3 tRNA(AUC) + tRNA(AUG1) + tRNA(AUU) + 4 tRNA(CAA) + 4 tRNA(CAC) + 2 tRNA(CAU) + 6 tRNA(CCA) + 3 tRNA(CGU) + 7 tRNA(GAA) + 2 tRNA(GAG) + 2 tRNA(GAU) + 2 tRNA(GCA) + 3 tRNA(GCC) + 7 tRNA(GCU) + 8 tRNA(GGU) + 2 tRNA(GUA) + 5 tRNA(GUC) + tRNA(GUG) + 9 tRNA(GUU) + 4 tRNA(UAC) + tRNA(UCA) + 2 tRNA(UCC) + 3 tRNA(UCU) + tRNA(UGG) + tRNA(UUA) + 6 tRNA(UUC) + 5 tRNA(UUG) + 3 tRNA(UUU) + tRNA(AGG) + YDR471W_peptide  (cytoplasm)
   Genes: Ribosome

13760. YDR471W folding (YDR471W_folding_cytoplasm)
   YDR471W_peptide => YDR471W_folding  (cytoplasm)

13761. biosynthesis L27 from YDR471W (YDR471W_biosynthesis)
   YDR471W_folding => L27  (cytoplasm)

13762. YDR471W Misfolding (YDR471W_misfolding_cytoplasm)
   YDR471W_folding => YDR471W_misfolding  (cytoplasm)

13763. YDR471W refolding (YDR471W_refolding_cytoplasm)
   YDR471W_misfolding => YDR471W_folding  (cytoplasm)

13764. YDR471W Misfolding degradation (YDR471W_degradation_misfolding_cytoplasm)
   YDR471W_misfolding => YDR471W_subunit  (cytoplasm)

13765. degradation of YDR471W Peptide (YDR471W_subunit_degradation)
   176 H2O + 176 ATP + YDR471W_subunit => 176 H+ + 176 phosphate + 9 L-glutamate + L-methionine + 12 L-alanine + 4 L-glutamine + 176 ADP + 2 L-aspartate + 8 L-glycine + 8 L-arginine + 3 L-asparagine + 7 L-serine + 6 L-histidine + 4 L-isoleucine + 6 L-proline + 6 L-threonine + L-tryptophan + 4 L-tyrosine + 6 L-leucine + 23 L-lysine + 9 L-phenylalanine + 17 L-valine  (cytoplasm)
   Genes: Proteasome

13766. biosynthesis of YGL103W Peptide (YGL103W_translation)
   618 H2O + 318 ATP + 300 GTP + Ala-tRNA(GCA) + 3 Ala-tRNA(GCC) + 8 Ala-tRNA(GCU) + 11 Arg-tRNA(AGA) + Arg-tRNA(CGU) + 2 Asn-tRNA(AAC) + Asn-tRNA(AAU) + 4 Asp-tRNA(GAC) + Asp-tRNA(GAU) + 4 Gln-tRNA(CAA) + 5 Glu-tRNA(GAA) + 18 Gly-tRNA(GGU) + 7 His-tRNA(CAC) + 3 His-tRNA(CAU) + 6 Ile-tRNA(AUC) + 3 Ile-tRNA(AUU) + 9 Leu-tRNA(UUG) + 6 Lys-tRNA(AAA) + 12 Lys-tRNA(AAG) + Met1-tRNA(AUG1) + 3 Met2-tRNA(AUG) + 5 Phe-tRNA(UUC) + 6 Pro-tRNA(CCA) + Pro-tRNA(CCC) + Pro-tRNA(CCU) + Ser-tRNA(UCA) + 2 Ser-tRNA(UCC) + 2 Ser-tRNA(UCU) + Thr-tRNA(ACA) + 4 Thr-tRNA(ACU) + 2 Trp-tRNA(UGG) + 4 Tyr-tRNA(UAC) + Tyr-tRNA(UAU) + 4 Val-tRNA(GUC) + 6 Val-tRNA(GUU) => 618 H+ + 618 phosphate + 318 ADP + 300 GDP + 6 tRNA(AAA) + 2 tRNA(AAC) + 12 tRNA(AAG) + tRNA(AAU) + tRNA(ACA) + 4 tRNA(ACU) + 11 tRNA(AGA) + 6 tRNA(AUC) + 3 tRNA(AUG) + tRNA(AUG1) + 3 tRNA(AUU) + 4 tRNA(CAA) + 7 tRNA(CAC) + 3 tRNA(CAU) + 6 tRNA(CCA) + tRNA(CCC) + tRNA(CCU) + tRNA(CGU) + 5 tRNA(GAA) + 4 tRNA(GAC) + tRNA(GAU) + tRNA(GCA) + 3 tRNA(GCC) + 8 tRNA(GCU) + 18 tRNA(GGU) + 4 tRNA(GUC) + 6 tRNA(GUU) + 4 tRNA(UAC) + tRNA(UAU) + tRNA(UCA) + 2 tRNA(UCC) + 2 tRNA(UCU) + 2 tRNA(UGG) + 5 tRNA(UUC) + 9 tRNA(UUG) + YGL103W_peptide  (cytoplasm)
   Genes: Ribosome

13767. YGL103W folding (YGL103W_folding_cytoplasm)
   YGL103W_peptide => YGL103W_folding  (cytoplasm)